One subsystem of SRR9275390.asm1 (Gibbons-Lab/2021_microbiome_course_data), a genome-scale metabolic model of an organism or community that the file does not name: 73 reactions and 1 gene.
The model file names no subsystems; reactions are grouped by the subsystem or pathway that their identifiers have in BiGG, VMH, KEGG or MetaCyc, so a group may be only a fragment of its pathway.

reaction | equation | compartment | EC | gene rule | PMID
3R  3 Hydroxyacyl CoANADP oxidoreductase | 3 oxo 4Z decenoyl CoA + H+ + NADPH ⇌ 3 Hydroxy 4Z decenoyl CoA + NADP+ | cytosol | - | - | -
3 hydroxyacyl Coa dehydratase   R  3 hydroxy  4Z  decenyl CoA | 3 Hydroxy 4Z decenoyl CoA ⇌ 2 trans 4 cis decadienoyl CoA + H2O | cytosol | - | - | -
R hydroxy phenyl acyl CoA thioesterase  C101 | 3 Hydroxy 4Z decenoyl CoA + H2O → 3 Hydroxy 4Z decenic acid + CoA + H+ | cytosol | - | k141_16_82 | -
R 3 Hydroxyacid Acyl CoA Synthetase  C101 | 3 Hydroxy 4Z decenic acid + ATP + CoA → 3 Hydroxy 4Z decenoyl CoA + AMP + Diphosphate | cytosol | - | - | -
R  Hydroxyacyl CoANADP oxidoreductase | 3 oxo 5Z tetradecenyl CoA + H+ + NADPH ⇌ 3 hydroxy 5Z tetradecenyl CoA + NADP+ | cytosol | - | - | -
3 hydroxyacyl Coa dehydratase   3R  3 hydroxy  5Z  tetradecenyl CoA | 3 hydroxy 5Z tetradecenyl CoA ⇌ H2O + Trans cis tetradeca 2 5 dienoyl CoA | cytosol | - | - | -
R hydroxy acyl CoA thioesterase  C141 | 3 hydroxy 5Z tetradecenyl CoA + H2O → 3 hydroxy 5Z tetradecenic acid + CoA + H+ | cytosol | - | k141_16_82 | -
R 3 Hydroxyacid Acyl CoA Synthetase  C141 | 3 hydroxy 5Z tetradecenic acid + ATP + CoA → 3 hydroxy 5Z tetradecenyl CoA + AMP + Diphosphate | cytosol | - | - | -
3R  3 Hydroxyacyl CoANADP oxidoreductase | 3 oxoheptanoyl CoA + H+ + NADPH ⇌ 3 Hydroxyheptanoyl CoA + NADP+ | cytosol | - | - | -
3 hydroxyacyl Coa dehydratase   3R  3 hydroxyheptanoyl CoA | 3 Hydroxyheptanoyl CoA ⇌ H2O + Hep 2 enoyl CoA | cytosol | - | - | -
R hydroxy acyl CoA thioesterase  C70 | 3 Hydroxyheptanoyl CoA + H2O → 3 hydroxyheptanoic acid + CoA + H+ | cytosol | - | k141_16_82 | -
R 3 Hydroxyacid Acyl CoA Synthetase  C70 | 3 hydroxyheptanoic acid + ATP + CoA → 3 Hydroxyheptanoyl CoA + AMP + Diphosphate | cytosol | - | - | -
3R  3 Hydroxyacyl CoANADP oxidoreductase | 3 Oxononanoyl CoA + H+ + NADPH ⇌ 3 Hydroxynonanoyl CoA + NADP+ | cytosol | - | - | -
3 hydroxyacyl Coa dehydratase   3R  3 hydroxynonanoyl CoA | 3 Hydroxynonanoyl CoA ⇌ H2O + Nona 2 enoyl CoA | cytosol | - | - | -
R hydroxy acyl CoA thioesterase  C90 | 3 Hydroxynonanoyl CoA + H2O → 3 hydroxynonanoic acid + CoA + H+ | cytosol | - | k141_16_82 | -
R 3 Hydroxyacid Acyl CoA Synthetase  C90 | 3 hydroxynonanoic acid + ATP + CoA → 3 Hydroxynonanoyl CoA + AMP + Diphosphate | cytosol | - | - | -
R  Hydroxyacyl CoANADP oxidoreductase | 3 Oxophenyldecanoyl CoA + H+ + NADPH ⇌ 3 Hydroxyphenyldecanoyl CoA + NADP+ | cytosol | - | - | -
3 hydroxyacyl Coa dehydratase   3R  3 hydroxyphenyldecanoyl CoA | 3 Hydroxyphenyldecanoyl CoA ⇌ H2O + Phenyl deca 2 enoyl CoA | cytosol | - | - | -
R hydroxy phenyl acyl CoA thioesterase  Phenyl C100 | 3 Hydroxyphenyldecanoyl CoA + H2O → 3 Hydroxy 10 phenyldecanoic acid + CoA + H+ | cytosol | - | k141_16_82 | -
R 3 Hydroxyacid Acyl CoA Synthetase  Phenyl C100 | 3 Hydroxy 10 phenyldecanoic acid + ATP + CoA → 3 Hydroxyphenyldecanoyl CoA + AMP + Diphosphate | cytosol | - | - | -
R  Hydroxyacyl CoANADP oxidoreductase | 3 Oxophenylbutanoyl CoA + H+ + NADPH ⇌ 3 Hydroxyphenylbutanoyl CoA + NADP+ | cytosol | - | - | -
3 hydroxyacyl Coa dehydratase   3R  3 hydroxyphenylbutanoyl CoA | 3 Hydroxyphenylbutanoyl CoA ⇌ H2O + 4 Phenyl but 2 enoyl CoA | cytosol | - | - | -
R hydroxy phenyl acyl CoA thioesterase  Phenyl C40 | 3 Hydroxyphenylbutanoyl CoA + H2O → 3 Hydroxyphenylbutanoic acid + CoA + H+ | cytosol | - | k141_16_82 | -
R 3 Hydroxyacid Acyl CoA Synthetase  Phenyl C40 | 3 Hydroxyphenylbutanoic acid + ATP + CoA → 3 Hydroxyphenylbutanoyl CoA + AMP + Diphosphate | cytosol | - | - | -
R  Hydroxyacyl CoANADP oxidoreductase | 3 Oxophenylpentanoyl CoA + H+ + NADPH ⇌ 3 Hydroxyphenylpentanoyl CoA + NADP+ | cytosol | - | - | -
3 hydroxyacyl Coa dehydratase   3R  3 hydroxyphenylpentanoyl CoA | 3 Hydroxyphenylpentanoyl CoA ⇌ H2O + Phenyl pent 2 enoyl CoA | cytosol | - | - | -
R hydroxy phenyl acyl CoA thioesterase  Phenyl C50 | 3 Hydroxyphenylpentanoyl CoA + H2O → 3 Hydroxy 5 phenylpentanoic acic + CoA + H+ | cytosol | - | k141_16_82 | -
R 3 Hydroxyacid Acyl CoA Synthetase  Phenyl C50 | 3 Hydroxy 5 phenylpentanoic acic + ATP + CoA → 3 Hydroxyphenylpentanoyl CoA + AMP + Diphosphate | cytosol | - | - | -
R  Hydroxyacyl CoANADP oxidoreductase | 3 Oxophenylhexanoyl CoA + H+ + NADPH ⇌ 3 Hydroxyphenylhexanoyl CoA + NADP+ | cytosol | - | - | -
3 hydroxyacyl Coa dehydratase   3R  3 hydroxyphenylhexanoyl CoA | 3 Hydroxyphenylhexanoyl CoA ⇌ H2O + Phenyl hexa 2 enoyl CoA | cytosol | - | - | -
R hydroxy phenyl acyl CoA thioesterase  Phenyl C60 | 3 Hydroxyphenylhexanoyl CoA + H2O → 3 Hydroxy 6 phenylhexanoic acid + CoA + H+ | cytosol | - | k141_16_82 | -
R 3 Hydroxyacid Acyl CoA Synthetase  Phenyl C60 | 3 Hydroxy 6 phenylhexanoic acid + ATP + CoA → 3 Hydroxyphenylhexanoyl CoA + AMP + Diphosphate | cytosol | - | - | -
R  Hydroxyacyl CoANADP oxidoreductase | 3 Oxophenylheptanoyl CoA + H+ + NADPH ⇌ 3 Hydroxyphenylheptanoyl CoA + NADP+ | cytosol | - | - | -
3 hydroxyacyl Coa dehydratase   3R  3 hydroxyphenylheptanoyl CoA | 3 Hydroxyphenylheptanoyl CoA ⇌ H2O + Phenyl hepta 2 enoyl CoA | cytosol | - | - | -
R hydroxy phenyl acyl CoA thioesterase  Phenyl C70 | 3 Hydroxyphenylheptanoyl CoA + H2O → 3 Hydroxy 7 phenylheptanoic acid + CoA + H+ | cytosol | - | k141_16_82 | -
R 3 Hydroxyacid Acyl CoA Synthetase  Phenyl C70 | 3 Hydroxy 7 phenylheptanoic acid + ATP + CoA → 3 Hydroxyphenylheptanoyl CoA + AMP + Diphosphate | cytosol | - | - | -
R  Hydroxyacyl CoANADP oxidoreductase | 3 Oxophenyloctanoyl CoA + H+ + NADPH ⇌ 3 Hydroxyphenyloctanoyl CoA + NADP+ | cytosol | - | - | -
3 hydroxyacyl Coa dehydratase   3R  3 hydroxyphenyloctanoyl CoA | 3 Hydroxyphenyloctanoyl CoA ⇌ H2O + Phenyl octa 2 enoyl CoA | cytosol | - | - | -
R hydroxy phenyl acyl CoA thioesterase  Phenyl C80 | 3 Hydroxyphenyloctanoyl CoA + H2O → 3 Hydroxy 8 phenyloctanoic acid + CoA + H+ | cytosol | - | k141_16_82 | -
R 3 Hydroxyacid Acyl CoA Synthetase  Phenyl C80 | 3 Hydroxy 8 phenyloctanoic acid + ATP + CoA → 3 Hydroxyphenyloctanoyl CoA + AMP + Diphosphate | cytosol | - | - | -
R  Hydroxyacyl CoANADP oxidoreductase | 3 Oxophenylnonanoyl CoA + H+ + NADPH ⇌ 3 Hydroxyphenylnonanoyl CoA + NADP+ | cytosol | - | - | -
3 hydroxyacyl Coa dehydratase   3R  3 hydroxyphenylnonanoyl CoA | 3 Hydroxyphenylnonanoyl CoA ⇌ H2O + Phenyl nona 2 enoyl CoA | cytosol | - | - | -
R hydroxy phenyl acyl CoA thioesterase  Phenyl C90 | 3 Hydroxyphenylnonanoyl CoA + H2O → 3 Hydroxy 9 phenylnonanoic acid + CoA + H+ | cytosol | - | k141_16_82 | -
R 3 Hydroxyacid Acyl CoA Synthetase  Phenyl C90 | 3 Hydroxy 9 phenylnonanoic acid + ATP + CoA → 3 Hydroxyphenylnonanoyl CoA + AMP + Diphosphate | cytosol | - | - | -
R  Hydroxyacyl CoANADP oxidoreductase | 3 Oxo 6 acetylthiohexanoyl CoA + H+ + NADPH ⇌ 3 Hydroxy 6 acetylthiohexanoyl CoA + NADP+ | cytosol | - | - | -
3 hydroxyacyl Coa dehydratase   3R  3 hydroxy 6 acetylthiohexanoyl CoA | 3 Hydroxy 6 acetylthiohexanoyl CoA ⇌ 6 acetylthiohex 2 enoyl CoA + H2O | cytosol | - | - | -
R hydroxy acetylthio acyl CoA thioesterase  Acetylthio C60 | 3 Hydroxy 6 acetylthiohexanoyl CoA + H2O → 3 Hydroxy 6acetylthiohexanoic acid + CoA + H+ | cytosol | - | k141_16_82 | -
R 3 Hydroxyacid Acyl CoA Synthetase  Acetylthio C60 | 3 Hydroxy 6acetylthiohexanoic acid + ATP + CoA → 3 Hydroxy 6 acetylthiohexanoyl CoA + AMP + Diphosphate | cytosol | - | - | -
R 3 Hydroxyacid Acyl CoA Synthetase  C100 | 3 hydroxydecanoic acid + ATP + CoA → (R)-Hydroxydecanoyl-CoA + AMP + Diphosphate | cytosol | - | - | -
R hydroxy acyl CoA thioesterase  C100 | (R)-Hydroxydecanoyl-CoA + H2O → 3 hydroxydecanoic acid + CoA + H+ | cytosol | - | k141_16_82 | -
R 3 Hydroxyacid Acyl CoA Synthetase  C120 | 3 Hydroxydodecanoic acid + ATP + CoA → (R)-3-Hydroxydodecanoyl-CoA + AMP + Diphosphate | cytosol | - | - | -
R hydroxy acyl CoA thioesterase  C120 | (R)-3-Hydroxydodecanoyl-CoA + H2O → 3 Hydroxydodecanoic acid + CoA + H+ | cytosol | - | k141_16_82 | -
R 3 Hydroxyacid Acyl CoA Synthetase  C121 | 3 Hydroxydodecanoic 5 en acid + ATP + CoA → (R)-Hydroxydodecanoyl-5-en-CoA + AMP + Diphosphate | cytosol | - | - | -
R hydroxy acyl CoA thioesterase  C121 | (R)-Hydroxydodecanoyl-5-en-CoA + H2O → 3 Hydroxydodecanoic 5 en acid + CoA + H+ | cytosol | - | k141_16_82 | -
R 3 Hydroxyacid Acyl CoA Synthetase  C121d6 | 3 Hydroxydodecanoic 6 en acid + ATP + CoA → 3 hydroxy 6Z dodedecenyl CoA + AMP + Diphosphate | cytosol | - | - | -
R hydroxy acyl CoA thioesterase  C121d6 | 3 hydroxy 6Z dodedecenyl CoA + H2O → 3 Hydroxydodecanoic 6 en acid + CoA + H+ | cytosol | - | k141_16_82 | -
R 3 Hydroxyacid Acyl CoA Synthetase  C140 | 3 Hydroxytetradecanoic acid + ATP + CoA → (R)-3-hydroxytetradecanoyl-coa + AMP + Diphosphate | cytosol | - | - | -
R hydroxy acyl CoA thioesterase  C140 | (R)-3-hydroxytetradecanoyl-coa + H2O → 3 Hydroxytetradecanoic acid + CoA + H+ | cytosol | - | k141_16_82 | -
R 3 Hydroxyacid Acyl CoA Synthetase  C141 | 3 hydroxy cis myristol 7 en + ATP + CoA → (R)-3-hydroxy-cis-myristol-7-eoyl-CoA + AMP + Diphosphate | cytosol | - | - | -
R hydroxy acyl CoA thioesterase  C141 | (R)-3-hydroxy-cis-myristol-7-eoyl-CoA + H2O → 3 hydroxy cis myristol 7 en + CoA + H+ | cytosol | - | k141_16_82 | -
R 3 Hydroxyacid Acyl CoA Synthetase  C142 | 3 hydroxy 5Z 8Z tetradecedienic acid + ATP + CoA → 3 hydroxy 5Z 8Z tetradecedienyl CoA + AMP + Diphosphate | cytosol | - | - | -
3 hydroxyacyl Coa dehydratase   3R  3 hydroxy 5Z 8Z  tetradecedienyl CoA | 3 hydroxy 5Z 8Z tetradecedienyl CoA ⇌ H2O + Trans cis cis tetradec 2 5 8 trienoyl CoA | cytosol | - | - | -
R hydroxy acyl CoA thioesterase  C142 | 3 hydroxy 5Z 8Z tetradecedienyl CoA + H2O → 3 hydroxy 5Z 8Z tetradecedienic acid + CoA + H+ | cytosol | - | k141_16_82 | -
R 3 Hydroxyacid Acyl CoA Synthetase  C160 | 3 Hydroxyhexadecanoic acid + ATP + CoA → 3 Hydroxyhexadecanoyl CoA + AMP + Diphosphate | cytosol | - | - | -
R hydroxy acyl CoA thioesterase  C160 | 3 Hydroxyhexadecanoyl CoA + H2O → 3 Hydroxyhexadecanoic acid + CoA + H+ | cytosol | - | k141_16_82 | -
R 3 Hydroxyacid Acyl CoA Synthetase  C50 | 3 Hydroxypentanoic acid + ATP + CoA → 3 Hydroxpypentoyl CoA + AMP + Diphosphate | cytosol | - | - | -
R hydroxy acyl CoA thioesterase  C50 | 3 Hydroxpypentoyl CoA + H2O → 3 Hydroxypentanoic acid + CoA + H+ | cytosol | - | k141_16_82 | -
R 3 Hydroxyacid Acyl CoA Synthetase  C60 | 3 hydroxyhexanoic acid + ATP + CoA → (R)-Hydroxyhexanoyl-CoA + AMP + Diphosphate | cytosol | - | - | -
R hydroxy acyl CoA thioesterase  C60 | (R)-Hydroxyhexanoyl-CoA + H2O → 3 hydroxyhexanoic acid + CoA + H+ | cytosol | - | k141_16_82 | -
R 3 Hydroxyacid Acyl CoA Synthetase  C80 | 3 hydroxyoctanoic acid + ATP + CoA → (R)-Hydroxyoctanoyl-CoA + AMP + Diphosphate | cytosol | - | - | -
R hydroxy acyl CoA thioesterase  C80 | (R)-Hydroxyoctanoyl-CoA + H2O → 3 hydroxyoctanoic acid + CoA + H+ | cytosol | - | k141_16_82 | -
R 3 Hydroxyacid Acyl CoA Synthetase  Acetylthio C40 | 3 Hydroxy 4 acetylthiobutanoic acid + ATP + CoA → 3 Hydroxy 4 acetylthiobutanyl CoA + AMP + Diphosphate | cytosol | - | - | -
R hydroxy acetylthio acyl CoA thioesterase  Acetylthio C40 | 3 Hydroxy 4 acetylthiobutanyl CoA + H2O → 3 Hydroxy 4 acetylthiobutanoic acid + CoA + H+ | cytosol | - | k141_16_82 | -

Subsystem: PHAs Metabolism